Starch and sucrose metabolism in Gardnerella vaginalis
Subsystem of 2702.474 (emmamglass/bacterialvaginosis_interactions), a genome-scale metabolic model of Gardnerella vaginalis. It holds 12 reactions and 12 genes.
The model file names no subsystems; reactions are grouped by the subsystem or pathway that their identifiers have in BiGG, VMH, KEGG or MetaCyc, so a group may be only a fragment of its pathway.
Identifiers like gva:HMPREF0424_1294 are KEGG genes, often of other species, which seem to stand in for this genome's matching genes.

1. Maltose alpha-D-glucosylmutase (rxn15226_c), EC 5.4.99.16
   Maltose <=> TRHL  (cytosol)
   Genes: gva:HMPREF0424_1294

2. 1,4-alpha-D-Glucan:orthophosphate alpha-D-glucosyltransferase (rxn31426_c), EC 2.4.1.1
   Amylose + Glucose-1-phosphate <=> Phosphate + Starch  (cytosol)
   Genes: gva:HMPREF0424_0251 or gva:HMPREF0424_0023 or gva:HMPREF0424_1298 or gvg:HMPREF0421_21227 or gva:HMPREF0424_1299 or gva:HMPREF0424_0610

3. Isomaltose 6-alpha-D-glucanohydrolase (rxn15233_c), EC 3.2.1.10
   Brachiose + H2O <=> beta-D-Glucose + ALPHA-D-GLUCOSE  (cytosol)
   Genes: gva:HMPREF0424_1332

4. Cellobiose Glucohydrolase (rxn33580_c), EC 3.2.1.21
   CELB + H2O <=> 2 beta-D-Glucose  (cytosol)
   Genes: noa:BKM31_32915

5. 1,4-beta-D-Glucan glucohydrolase (rxn15427_c), EC 3.2.1.74
   H2O + Cellopentaose <=> beta-D-Glucose + Cellotetraose  (cytosol)

6. maltose glucohydrolase (rxn32595_c), EC 3.2.1.20
   H2O + Maltose <=> 2 ALPHA-D-GLUCOSE  (cytosol)
   Genes: riv:Riv7116_2068

7. R06088 (rxn28256_c), EC 3.2.1.20, 3.2.1.26, 3.2.1.48
   H2O + Sucrose <=> ALPHA-D-GLUCOSE + FRUCTOSE  (cytosol)
   Genes: riv:Riv7116_2068

8. Hexokinase (rxn38344_c), EC 2.7.1.1, 2.7.1.4
   FRUCTOSE + ATP <=> ADP + H+ + 6-O-phosphonato-beta-D-fructofuranose  (cytosol)
   Genes: gva:HMPREF0424_0462

9. beta-D-Glucose 1-phosphate 1,6-phosphomutase (rxn01967_c), EC 5.4.2.6
   beta-D-Glucose 1-phosphate <=> beta-D-Glucose 6-phosphate  (cytosol)
   Genes: aarg:Aargi30884_05980

10. D-Glucoside glucohydrolase (rxn06403_c), EC 3.2.1.21
   D-Glucoside + H2O <=> D-Glucose + ROH  (cytosol)
   Genes: noa:BKM31_32915

11. 1,4-beta-D-Glucan glucohydrolase (rxn03488_c), EC 3.2.1.74
   Cellohexaose + H2O <=> Cellopentaose + D-Glucose  (cytosol)

12. 1,4-beta-D-Glucan glucohydrolase (rxn03487_c), EC 3.2.1.74
   Celloheptaose + H2O <=> Cellohexaose + D-Glucose  (cytosol)